Cardiolipin Biosynthesis CL(i-15:0/a-17:0/i-20:0/23:0) (PW578609)

Organism: Bos taurus
Category: Metabolic
Propagated by homology from PW374938

Summary
Cardiolipin (CL) is an important component of the inner mitochondrial membrane where it constitutes about 20% of the total lipid composition. It is essential for the optimal function of numerous enzymes that are involved in mitochondrial energy metabolism (Wikipedia). Cardiolipin biosynthesis occurs mainly in the mitochondria, but there also exists an alternative synthesis route for CDP-diacylglycerol that takes place in the endoplasmic reticulum. This second route may supplement this pathway. All membrane-localized enzymes are coloured dark green in the image. First, dihydroxyacetone phosphate (or glycerone phosphate) from glycolysis is used by the cytosolic enzyme glycerol-3-phosphate dehydrogenase [NAD(+)] to synthesize sn-glycerol 3-phosphate. Second, the mitochondrial outer membrane enzyme glycerol-3-phosphate acyltransferase esterifies an acyl-group to the sn-1 position of sn-glycerol 3-phosphate to form 1-acyl-sn-glycerol 3-phosphate (lysophosphatidic acid or LPA). Third, the enzyme 1-acyl-sn-glycerol-3-phosphate acyltransferase converts LPA into phosphatidic acid (PA or 1,2-diacyl-sn-glycerol 3-phosphate) by esterifying an acyl-group to the sn-2 position of the glycerol backbone. PA is then transferred to the inner mitochondrial membrane to continue cardiolipin synthesis. Fourth, magnesium-dependent phosphatidate cytidylyltransferase catalyzes the conversion of PA into CDP-diacylglycerol. Fifth, CDP-diacylglycerol--glycerol-3-phosphate 3-phosphatidyltransferase synthesizes phosphatidylglycerophosphate (PGP). Sixth, phosphatidylglycerophosphatase and protein-tyrosine phosphatase dephosphorylates PGP to form phosphatidylglycerol (PG). Last, cardiolipin synthase catalyzes the synthesis of cardiolipin by transferring a phosphatidyl group from a second CDP-diacylglycerol to PG. It requires a divalent metal cation cofactor.

Reactions among these elements
1. Dihydroxyacetone phosphate + NADH => Glycerol 3-phosphate + NAD; enzyme: Glycerol-3-phosphate dehydrogenase [NAD(+)], cytoplasmic (GPD1)
2. Isopentadecanoyl-CoA + Glycerol 3-phosphate => Coenzyme A + LysoPA(i-15:0/0:0); enzyme: Glycerol-3-phosphate acyltransferase

Proteins
Glycerol-3-phosphate dehydrogenase [NAD(+)], cytoplasmic (GPD1, Q5EA88); Glycerol-3-phosphate dehydrogenase [NAD(+)], cytoplasmic (GPD1, Q2HJE6); Phosphatidate cytidylyltransferase 2 (CDS2, A0JNC1); CDP-diacylglycerol--glycerol-3-phosphate 3-phosphatidyltransferase, mitochondrial (PGS1, Q2KJ28); Glycerol-3-phosphate acyltransferase; 1-Acyl-sn-glycerol-3-phosphate acyltransferase epsilon; Phosphatidylglycerophosphatase and protein-tyrosine phosphatase 1; Cardiolipin synthase

Genes in the diagram
GPAM, AGPAT4, PTPMT1, CRLS1

Metabolites
Anteisoheptadecanoyl-CoA; CDP-DG(i-15:0/a-17:0); Coenzyme A; Cytidine monophosphate; Cytidine triphosphate; Dihydroxyacetone phosphate; Glycerol 3-phosphate; Hydrogen Ion; Isopentadecanoyl-CoA; LysoPA(i-15:0/0:0); NAD; NADH; PG(16:0/16:0); Phosphate; Pyrophosphate; Water